One subsystem of Path2Models BMID000000140532, a genome-scale metabolic model of Beijerinckia indica subsp. indica (strain ATCC 9039 / DSM 1715 / NCIB 8712): 5 reactions and 6 genes.
The model assigns no subsystems; reactions are grouped by the KEGG pathway of their KEGG reaction, so a group may be only a fragment of its pathway. Arrows are two-way because the pipeline did not curate directions.

- a 1,2-diacylglycerol-3-phosphate + CoA ⇌ 1-acyl-sn-glycerol 3-phosphate + acyl-CoA in the intracellular. acyl-CoA:1-acyl-sn-glycerol-3-phosphate 2-O-acyltransferase (EC 2.3.1.51), encoded by Bind_3562 or Bind_3630.
- CoA + 1-acyl-sn-glycerol 3-phosphate ⇌ acyl-CoA + sn-glycerol 3-phosphate(2-) in the intracellular. acyl-CoA:sn-glycerol-3-phosphate 1-O-acyltransferase (EC 2.3.1.15), encoded by Bind_3380 or Bind_3420.
- H(+) + sn-glycerol 3-phosphate(2-) + ADP ⇌ ATP + alditol in the intracellular. ATP:glycerol 3-phosphotransferase (EC 2.7.1.30), encoded by Bind_0380.
- H2O + sn-glycerol 3-phosphate(2-) ⇌ alditol + phosphate in the intracellular. sn-glycerol-3-phosphate phosphohydrolase (EC 3.1.3.21), encoded by Bind_0380.
- H2O + D-glyceraldehyde + NAD(+) ⇌ 2 H(+) + NADH(2-) + D-glycerate in the intracellular. D-Glyceraldehyde:NAD+ oxidoreductase (EC 1.2.1.3), encoded by Bind_2852.

Subsystem: Glycerolipid metabolism